Lactobacillus plantarum strain AG30 (Tjmoutinho/Lactobacillus): Phosphonate and phosphinate metabolism
Organism: Lactiplantibacillus plantarum
3 reactions and 3 genes.
The model file names no subsystems; reactions are grouped by the subsystem or pathway that their identifiers have in BiGG, VMH, KEGG or MetaCyc, so a group may be only a fragment of its pathway.

reaction | equation | compartment | EC | gene rule | PMID
CTP:ethanolamine-phosphate cytidylyltransferase | CTP + Ciliatine ⇌ PPi + H+ + CMPciliatine | cytosol | 2.7.7.14 | 1590_._141_._peg_._3229 | -
(2-Aminoethyl)phosphonate:pyruvate aminotransferase | Pyruvate + Ciliatine ⇌ L-Alanine + Phosphonoacetaldehyde | cytosol | 2.6.1.37 | 1590_._141_._peg_._1198 | -
2-Phosphonoacetaldehyde phosphonohydrolase | H2O + Phosphonoacetaldehyde → Phosphate + H+ + Acetaldehyde | cytosol | 3.11.1.1 | 1590_._141_._peg_._1197 | -

Genes: 1590_._141_._peg_._3229, 1590_._141_._peg_._1197, 1590_._141_._peg_._1198